P3_C9 (Mvgnu/glyclact): Anaplerotic Reactions
Organism: an organism or community that the file does not name
4 reactions and 4 genes.
The model file names no subsystems; reactions are grouped by the subsystem or pathway that their identifiers have in BiGG, VMH, KEGG or MetaCyc, so a group may be only a fragment of its pathway.

1. Malic enzyme (NAD), EC 1.1.1.38, 1.1.1.39
   L-Malate + NAD+ → CO2 + NADH + Pyruvate  (cytosol)
   Genes: ANFKBPLA_02973

2. Malic enzyme (NADP), EC 1.1.1.40
   L-Malate + NADP+ → CO2 + NADPH + Pyruvate  (cytosol)
   Genes: ANFKBPLA_02794

3. Inorganic diphosphatase, EC 3.6.1.1
   H2O + Diphosphate → H+ + 2 Phosphate  (cytosol)
   Genes: ANFKBPLA_00261 or ANFKBPLA_01407

4. Inorganic triphosphatase, EC 3.6.1.25
   H2O + Inorganic triphosphate → H+ + Phosphate + Diphosphate  (cytosol)
   Genes: ANFKBPLA_00261